One subsystem of AGORA 1.03 Bacteroides sp. 2_2_4, a genome-scale metabolic model of Bacteroides sp. 2_2_4: 4 reactions and 1 gene.

1. Glycochenodeoxycholate hydrolysis by bile salt hydrolase (EC 3.5.1.24)
   glycochenodeoxycholate + H2O → chenodeoxycholate + Glycine + H+  (extracellular space)
   Genes: 469590.5.peg.5189

2. Glycocholate hydrolysis by bile salt hydrolase (EC 3.5.1.24)
   glycocholate + H2O → Cholate + Glycine + H+  (extracellular space)
   Genes: 469590.5.peg.5189

3. Taurochenodeoxycholate hydrolysis by bile salt hydrolase (EC 3.5.1.24, EC 3.5.1.74)
   H2O + taurochenodeoxycholate → chenodeoxycholate + H+ + Taurine  (extracellular space)
   Genes: 469590.5.peg.5189

4. Taurocholate hydrolysis by bile salt hydrolase (EC 3.5.1.24)
   H2O + taurocholate → Cholate + H+ + Taurine  (extracellular space)
   Genes: 469590.5.peg.5189

Subsystem: Bile acid metabolism